AGORA2 Staphylococcus aureus subsp aureus 21282: Squalene and cholesterol synthesis
Organism: Staphylococcus aureus subsp aureus 21282
5 reactions and 5 genes.

- CoA + H+ + Hydroxymethylglutaryl-CoA <-> Acetoacetyl-CoA + Acetyl-CoA + H2O in the cytosol. Hydroxymethylglutaryl CoA synthase (EC 2.3.3.10), encoded by SA21282_RS05310. MetaNetX MNXR100660.
- ATP + (R)-mevalonate -> (R)-5-phosphonatomevalonate(3-) + ADP + H+ in the cytosol. Mevalonate Kinase (ATP) Cytosol, encoded by SA21282_RS13460. MetaNetX MNXR3507.
- (R)-5-phosphonatomevalonate(3-) + ATP -> (R)-5-Diphosphomevalonate + ADP in the cytosol. Phosphomevalonate Kinase, Cytosol, encoded by SA21282_RS13450. MetaNetX MNXR69766.
- (R)-5-Diphosphomevalonate + ATP -> ADP + CO2 + Isopentenyl diphosphate + phosphate in the cytosol. Diphosphomevalonate Decarboxylase, Cytosol, encoded by SA21282_RS13455. MetaNetX MNXR68753.
- Isopentenyl diphosphate <-> Dimethylallyl diphosphate in the cytosol. Isopentenyl-Diphosphate D-Isomerase (EC 5.3.3.2), encoded by SA21282_RS08980. Rhea 23287; KEGG R01123; MetaNetX MNXR100796.

Genes: SA21282_RS13455, SA21282_RS05310, SA21282_RS08980, SA21282_RS13460, SA21282_RS13450